Valine, leucine, and isoleucine metabolism in Salmonella enterica subsp enterica serovar Newport str CVM 21559
Subsystem of AGORA2 Salmonella enterica subsp enterica serovar Newport str CVM 21559, a genome-scale metabolic model of Salmonella enterica subsp enterica serovar Newport str CVM 21559, version 2.01. It holds 34 reactions and 40 genes.

1. acyl-CoA dehydrogenase (Isobutiryl-CoA) (ACOADH2), EC 1.3.8.1
   2 isobutyryl-CoA(4-) + O2 → 2 2-Methylprop-2-enoyl-CoA + 2 H2O  (cytosol)
   Genes: SEEN559_RS35330
   MetaNetX MNXR428

2. 2-Methylpropanoyl-coa[c]:(acceptor) 2,3-oxidoreductase (IBCOAMPO), EC 1.3.8.1, 1.3.8.7, 1.3.99.12
   FAD + isobutyryl-CoA(4-) ⇌ 2-Methylprop-2-enoyl-CoA + FADH2  (cytosol)
   Genes: SEEN559_RS35515
   MetaNetX MNXR81485

3. (2S)-alpha-Leucine 2,3-aminomutase (ALAM)
   L-leucine ⇌ (3R)-beta-Leucine  (cytosol)
   Genes: SEEN559_RS40065 or WP_000367601.1

4. dihydroxy-acid dehydratase (2,3-dihydroxy-3-methylbutanoate) (DHAD1), EC 4.2.1.9
   (R)-2,3-Dihydroxy-3-methylbutanoate → 3-methyl-2-oxobutanoate + H2O  (cytosol)
   Genes: 789647.3.1843.peg or 789647.3.3205.peg
   MetaNetX MNXR68691

5. 3-methyl-2-oxobutanoate synthase (3MOBS), EC 2.3.3.13, 4.1.3.12
   3-Carboxy-3-hydroxy-4-methylpentanoate + CoA + H+ ⇌ 3-methyl-2-oxobutanoate + Acetyl-CoA + H2O  (cytosol)
   Genes: 789647.3.4332.peg
   MetaNetX MNXR3135

6. Valine Transaminase (VALTA), EC 2.6.1.42, 2.6.1.6
   2-Oxoglutarate + L-valine ⇌ 3-methyl-2-oxobutanoate + L-glutamate  (cytosol)
   Genes: 789647.3.3204_18.peg
   KEGG R01214; MetaNetX MNXR96230

7. Valine-pyruvate aminotransferase, reversible (VPAMTr), EC 2.6.1.66
   Pyruvate + L-valine ⇌ 3-methyl-2-oxobutanoate + L-alanine  (cytosol)
   Genes: 789647.3.1987.peg
   MetaNetX MNXR5342

8. Isoleucine Transaminase (ILETA), EC 2.6.1.42
   2-Oxoglutarate + L-isoleucine ⇌ 3-methyl-2-oxopentanoate + L-glutamate  (cytosol)
   Genes: 789647.3.3204_18.peg
   Rhea 24804; KEGG R02199; MetaNetX MNXR96228

9. 2-oxoisovalerate dehydrogenase (acylating; 3-methyl-2-oxopentanoate) (OIVD3), EC 1.2.1.25
   3-methyl-2-oxopentanoate + CoA + NAD+ → 2-methylbutanoyl-CoA(4-) + CO2 + NADH  (cytosol)
   MetaNetX MNXR79602

10. (S)-2-methylbutanoyl-coa[c]:acceptor 2,3-oxidoreductase (2MECOAOX), EC 1.3.8.1, 1.3.8.7, 1.3.99.12
   2-methylbutanoyl-CoA(4-) + FAD ⇌ 2-methylcrotonoyl-CoA(4-) + FADH2  (cytosol)
   Genes: SEEN559_RS35515
   MetaNetX MNXR81481

11. (S)-2-methylbutanoyl-CoA:oxygen 2,3-oxidoreductase (ACOAD20), EC 1.3.8.1
   2 2-methylbutanoyl-CoA(4-) + O2 → 2 2-methylcrotonoyl-CoA(4-) + 2 H2O  (cytosol)
   Genes: SEEN559_RS35330
   MetaNetX MNXR79601

12. Leucine Transaminase (LEUTA), EC 2.6.1.42, 2.6.1.6, 2.6.1.67
   2-Oxoglutarate + L-leucine ⇌ 4-methyl-2-oxopentanoate + L-glutamate  (cytosol)
   Genes: 789647.3.3204_18.peg
   Rhea 18324; KEGG R01090; MetaNetX MNXR96229

13. 2-oxoisovalerate dehydrogenase (acylating; 4-methyl-2-oxopentaoate) (OIVD1r), EC 1.2.1.25
   4-methyl-2-oxopentanoate + CoA + NAD+ ⇌ CO2 + Isovaleryl-CoA + NADH  (cytosol)
   MetaNetX MNXR3955

14. 3 hydroxyisobutyrate dehydrogenase (HIBD), EC 1.1.1.31
   3-hydroxy-2-methylpropanoate + NAD+ → 2-methyl-3-oxopropanoate + H+ + NADH  (cytosol)
   Genes: SEEN559_RS39680 or SEEN559_RS39490
   MetaNetX MNXR2960

15. (2R,3S)-3-methylmalate:NAD+ oxidoreductase (IPMD2)
   D-erythro-3-Methylmalate + NAD+ → 2-Oxobutanoate + CO2 + NADH  (cytosol)
   Genes: 789647.3.4333.peg

16. (S)-2-Aceto-2-hydroxybutanoate pyruvate-lyase (carboxylating) (ACHBPL), EC 2.2.1.6
   2-Oxobutanoate + Hydroxy ethyl Thiamin diphosphate ⇌ (S)-2-Aceto-2-hydroxybutanoate + Thiamine diphosphate  (cytosol)
   Genes: 789647.3.2615_7.peg or 789647.3.2616_6.peg or 789647.3.3202_6.peg or 789647.3.3203_7.peg or 789647.3.4329_7.peg or 789647.3.4330_6.peg
   MetaNetX MNXR79679

17. (S)-2-Aceto-2-hydroxybutanoate isomerase (2AHBUTI), EC 1.1.1.86, 5.4.99.3
   (S)-2-Aceto-2-hydroxybutanoate ⇌ (R)-3-Hydroxy-3-methyl-2-oxopentanoate  (cytosol)
   Genes: (SEEN559_RS39150 or WP_000024946.1) or (SEEN559_RS39150 or WP_000024946.1)
   MetaNetX MNXR76597

18. (R)-2,3-Dihydroxy-3-methylpentanoate:NADP+ oxidoreductase (23DHMPO), EC 1.1.1.86
   (R)-2,3-Dihydroxy-3-methylpentanoate + NADP+ ⇌ (R)-3-Hydroxy-3-methyl-2-oxopentanoate + H+ + NADPH  (cytosol)
   Genes: (SEEN559_RS39150 or WP_000024946.1) or (WP_000024946.1 or SEEN559_RS39150)
   MetaNetX MNXR83171

19. ketol-acid reductoisomerase (2-Acetolactate) (KARA2), EC 1.1.1.86
   (S)-2-Aceto-2-hydroxybutanoate + H+ + NADPH ⇌ (R)-2,3-Dihydroxy-3-methylpentanoate + NADP+  (cytosol)
   Genes: 789647.3.3210.peg

20. Dihydroxy-acid dehydratase (2,3-dihydroxy-3-methylpentanoate) (DHAD2), EC 4.2.1.9
   (R)-2,3-Dihydroxy-3-methylpentanoate → 3-methyl-2-oxopentanoate + H2O  (cytosol)
   Genes: 789647.3.1843.peg or 789647.3.3205.peg
   MetaNetX MNXR79704

21. pyruvatethiamin diphosphate acetaldehydetransferase (ACLS_a), EC 2.2.1.6
   H+ + Pyruvate + Thiamine diphosphate → CO2 + Hydroxy ethyl Thiamin diphosphate  (cytosol)
   Genes: SEEN559_RS39590 or ((SEEN559_RS36410 or SEEN559_RS44500 or SEEN559_RS39110) and (SEEN559_RS44495 or WP_001563086.1 or SEEN559_RS39115 or SEEN559_RS36405)) or SEEN559_RS44315 or WP_000168439.1 or SEEN559_RS39590
   MetaNetX MNXR73600

22. 2-Acetolactate pyruvate-lyase (carboxylating) (ACLS_b), EC 2.2.1.6
   (S)-2-Acetolactate + Thiamine diphosphate ⇌ Hydroxy ethyl Thiamin diphosphate + Pyruvate  (cytosol)
   Genes: 789647.3.2615_7.peg or 789647.3.2616_6.peg or 789647.3.3202_6.peg or 789647.3.3203_7.peg or 789647.3.4329_7.peg or 789647.3.4330_6.peg
   MetaNetX MNXR70454

23. acetolactate synthase (ACLS), EC 2.2.1.6
   H+ + 2 Pyruvate → (S)-2-Acetolactate + CO2  (cytosol)
   Genes: WP_000168439.1
   MetaNetX MNXR68259

24. (S)-2-Acetolactate isomerase (ALACI), EC 5.4.99.3, 1.1.1.86
   (S)-2-Acetolactate ⇌ 2-Oxo-3-hydroxyisovalerate  (cytosol)
   Genes: 789647.3.3210.peg
   MetaNetX MNXR74397

25. ketol-acid reductoisomerase (2,3-dihydroxy-3-methylbutanoate) (KARA3), EC 1.1.1.86
   (R)-2,3-Dihydroxy-3-methylbutanoate + NADP+ ⇌ 2-Oxo-3-hydroxyisovalerate + H+ + NADPH  (cytosol)
   Genes: 789647.3.3210.peg
   MetaNetX MNXR74267

26. ketol-acid reductoisomerase (2,3-dihydroxy-3-methylbutanoate) (KARA1), EC 1.1.1.86
   (R)-2,3-Dihydroxy-3-methylbutanoate + NADP+ ⇌ (S)-2-Acetolactate + H+ + NADPH  (cytosol)
   Genes: 789647.3.3210.peg
   MetaNetX MNXR69294

27. Lipoamide synthase (LPAMS), EC 1.2.4.1
   S-Acetyldihydrolipoamide + Thiamine diphosphate → Hydroxy ethyl Thiamin diphosphate + lipoamide  (cytosol)
   Genes: SEEN559_RS44315
   MetaNetX MNXR79609

28. 3-isopropylmalate dehydrogenase (EC 1.1.1.85) (IPMDr)
   3-Carboxy-2-hydroxy-4-methylpentanoate + NAD+ ⇌ 3-Carboxy-4-methyl-2-oxopentanoate + H+ + NADH  (cytosol)
   Genes: 789647.3.4333.peg
   MetaNetX MNXR3132

29. 2-Oxo-4-methyl-3-carboxypentanoate decarboxylation (OMCDC), EC 1.1.1.85
   3-Carboxy-4-methyl-2-oxopentanoate + H+ → 4-methyl-2-oxopentanoate + CO2  (cytosol)
   MetaNetX MNXR3962

30. 3-isopropylmalate dehydratase (IPPMIa), EC 4.2.1.33
   3-Carboxy-2-hydroxy-4-methylpentanoate ⇌ 2-Isopropylmaleate + H2O  (cytosol)
   Genes: 789647.3.2363_16.peg or 789647.3.2364_15.peg or 789647.3.4334_15.peg or 789647.3.4335_16.peg
   MetaNetX MNXR3134

31. 2-isopropylmalate hydratase (IPPMIb), EC 4.2.1.33
   2-Isopropylmaleate + H2O ⇌ 3-Carboxy-3-hydroxy-4-methylpentanoate  (cytosol)
   Genes: 789647.3.2363_16.peg or 789647.3.2364_15.peg or 789647.3.4334_15.peg or 789647.3.4335_16.peg
   MetaNetX MNXR3133

32. 2-Methylacetyl-CoA thiolase (MACCOAT), EC 2.3.1.16
   2-methylacetoacetyl-CoA(4-) + CoA → Acetyl-CoA + Propanoyl-CoA  (cytosol)
   Genes: SEEN559_RS39485 or SEEN559_RS39675 or WP_001248130.1 or WP_000438783.1
   MetaNetX MNXR342

33. (2R,3S)-2-methylmalyl-CoA hydro-lyase (2-methylfumaryl-CoA-forming) (MMCOAHL)
   L-erythro-3-Methylmalyl-CoA ⇌ H2O + H+ + Mesaconyl-CoA  (cytosol)
   Genes: SEEN559_RS39490 or SEEN559_RS39680

34. methylmalonate-semialdehyde dehydrogenase (propanol) (MMSAD2), EC 1.2.1.27
   CoA + NAD+ + Propanal → H+ + NADH + Propanoyl-CoA  (cytosol)
   Genes: SEEN559_RS29535
   MetaNetX MNXR3606

Genes: SEEN559_RS39150, WP_000024946.1, SEEN559_RS35515, 789647.3.4332.peg, 789647.3.2615_7.peg, 789647.3.2616_6.peg, 789647.3.3202_6.peg, 789647.3.3203_7.peg, 789647.3.4329_7.peg, 789647.3.4330_6.peg, WP_000168439.1, SEEN559_RS39590, SEEN559_RS36410, SEEN559_RS44500, SEEN559_RS39110, SEEN559_RS44495, WP_001563086.1, SEEN559_RS39115, SEEN559_RS36405, SEEN559_RS44315, SEEN559_RS35330, 789647.3.3210.peg, SEEN559_RS40065, WP_000367601.1, 789647.3.1843.peg, 789647.3.3205.peg, SEEN559_RS39680, SEEN559_RS39490, 789647.3.3204_18.peg, 789647.3.4333.peg, 789647.3.2363_16.peg, 789647.3.2364_15.peg, 789647.3.4334_15.peg, 789647.3.4335_16.peg, SEEN559_RS39485, SEEN559_RS39675, WP_001248130.1, WP_000438783.1, SEEN559_RS29535, 789647.3.1987.peg